Path2Models BMID000000142131: Folate biosynthesis
Organism: Spirochaeta thermophila (strain ATCC 700085 / DSM 6578 / Z-1203)
9 reactions and 5 genes.
The model assigns no subsystems; reactions are grouped by the KEGG pathway of their KEGG reaction, so a group may be only a fragment of its pathway. Arrows are two-way because the pipeline did not curate directions.

1. 7,8-dihydropteroate:L-glutamate ligase (ADP-forming), EC 6.3.2.12, 6.3.2.17
   H(+) + dihydrofolate(2-) + ADP + phosphate <-> ATP + L-glutamate + 7,8-dihydropteroate  (intracellular)
   Genes: Spith_0324

2. 2-amino-4-hydroxy-6-hydroxymethyl-7,8-dihydropteridine-diphosphate:4-aminobenzoate 2-amino-4-hydroxydihydropteridine-6-methenyltransferase, EC 2.5.1.15
   2-Amino-4-hydroxy-6-hydroxymethyl-7,8-dihydropteridine diphosphate + 4-aminobenzoate <-> diphosphate(3-) + 7,8-dihydropteroate  (intracellular)
   Genes: Spith_1880

3. 2-amino-4-hydroxy-6-hydroxymethyl-7,8-dihydropteridine:4-aminobenzoate 2-amino-4-hydroxydihydropteridine-6-methenyltransferase, EC 2.5.1.15
   H2O + 7,8-dihydropteroate <-> 4-aminobenzoate + 2-amino-6-(hydroxymethyl)-7,8-dihydropteridin-4-ol  (intracellular)
   Genes: Spith_1880

4. ATP:2-amino-4-hydroxy-6-hydroxymethyl-7,8-dihydropteridine 6'-pyrophosphotransferase, EC 2.7.6.3
   H(+) + 2-Amino-4-hydroxy-6-hydroxymethyl-7,8-dihydropteridine diphosphate + AMP <-> ATP + 2-amino-6-(hydroxymethyl)-7,8-dihydropteridin-4-ol  (intracellular)
   Genes: Spith_1129

5. Tetrahydrofolyl-[Glu](n):L-glutamate gamma-ligase (ADP-forming), EC 6.3.2.17
   Tetrahydrofolyl-[Glu](n) + ATP + L-glutamate <-> Tetrahydrofolyl-[Glu](n) + ADP + phosphate  (intracellular)
   Genes: Spith_0324

6. Tetrahydrofolate:L-glutamate gamma-ligase (ADP-forming), EC 6.3.2.17
   ATP + (6S)-5,6,7,8-tetrahydrofolate + L-glutamate <-> a tetrahydrofolate-glutamate + ADP + phosphate  (intracellular)
   Genes: Spith_0324

7. 2-Amino-4-hydroxy-6-(erythro-1,2,3-trihydroxypropyl) dihydropteridine triphosphate phosphohydrolase (alkaline optimum), EC 3.1.3.1
   3 H2O + 7,8-dihydroneopterin 3'-triphosphate(4-) <-> 2 H(+) + 3 phosphate + 7,8-dihydroneopterin  (intracellular)
   Genes: Spith_1266

8. 2-amino-4-hydroxy-6-(erythro-1,2,3-trihydroxypropyl) dihydropteridine triphosphate lyase, EC 4.2.3.12
   H(+) + triphosphate(4-) + 6-pyruvoyl-5,6,7,8-tetrahydropterin <-> H(+) + 7,8-dihydroneopterin 3'-triphosphate(4-)  (intracellular)
   Genes: Spith_1826

9. 7,8-dihydroneopterin 3'-triphosphate acetaldehyde-lyase (6-carboxy-5,6,7,8-tetrahydropterin and triphosphate-forming), EC 4.1.2.50
   H(+) + H2O + 7,8-dihydroneopterin 3'-triphosphate(4-) <-> 2 H(+) + 6-carboxy-5,6,7,8-tetrahydropterin + triphosphate(4-) + acetaldehyde  (intracellular)
   Genes: Spith_1826

Genes: Spith_0324, Spith_1880, Spith_1129, Spith_1266, Spith_1826